Glycosphingolipid biosynthesis - globo series in Arabidopsis thaliana
Subsystem of iRS1597 (opencobra/m_model_collection), a genome-scale metabolic model of Arabidopsis thaliana. It holds 3 reactions and 4 genes.
The model file names no subsystems; reactions are grouped by the subsystem or pathway that their identifiers have in BiGG, VMH, KEGG or MetaCyc, so a group may be only a fragment of its pathway.

- H2O + Glycan (G00094_c) <=> N-Acetyl-D-galactosamine + Glycan (G00093_c) in the cytoplasm. R05963_c, encoded by HEXO2 or HEXO1.
- H2O + Glycan (G00093_c) <=> alpha-D-Galactose + Glycan (G00092_c) in the cytoplasm. R05961_c, encoded by AT3G56310.
- Glycan (G00097_c) + GDP-L-fucose <=> GDP + Glycan (G00099_c) in the cytoplasm. galactoside 2-alpha-L-fucosyltransferase / xyloglucan alpha-(1,2)-fucosyltransferase (FUT1) (FT1), encoded by FT1.